# Cardiolipin Biosynthesis CL(22:5(7Z,10Z,13Z,16Z,19Z)/18:4(6Z,9Z,12Z,15Z)/18:1(9Z)/22:6(4Z,7Z,10Z,13Z,16Z,19Z)) (SMP0244895)

Organism: Homo sapiens
Category: Metabolite Pathway / Metabolic

## Summary
Cardiolipin (CL) is an important component of the inner mitochondrial membrane where it constitutes about 20% of the total lipid composition. It is essential for the optimal function of numerous enzymes that are involved in mitochondrial energy metabolism (Wikipedia). Cardiolipin biosynthesis occurs mainly in the mitochondria, but there also exists an alternative synthesis route for CDP-diacylglycerol that takes place in the endoplasmic reticulum. This second route may supplement this pathway. All membrane-localized enzymes are coloured dark green in the image. First, dihydroxyacetone phosphate (or glycerone phosphate) from glycolysis is used by the cytosolic enzyme glycerol-3-phosphate dehydrogenase [NAD(+)] to synthesize sn-glycerol 3-phosphate. Second, the mitochondrial outer membrane enzyme glycerol-3-phosphate acyltransferase esterifies an acyl-group to the sn-1 position of sn-glycerol 3-phosphate to form 1-acyl-sn-glycerol 3-phosphate (lysophosphatidic acid or LPA). Third, the enzyme 1-acyl-sn-glycerol-3-phosphate acyltransferase converts LPA into phosphatidic acid (PA or 1,2-diacyl-sn-glycerol 3-phosphate) by esterifying an acyl-group to the sn-2 position of the glycerol backbone. PA is then transferred to the inner mitochondrial membrane to continue cardiolipin synthesis. Fourth, magnesium-dependent phosphatidate cytidylyltransferase catalyzes the conversion of PA into CDP-diacylglycerol. Fifth, CDP-diacylglycerol--glycerol-3-phosphate 3-phosphatidyltransferase synthesizes phosphatidylglycerophosphate (PGP). Sixth, phosphatidylglycerophosphatase and protein-tyrosine phosphatase dephosphorylates PGP to form phosphatidylglycerol (PG). Last, cardiolipin synthase catalyzes the synthesis of cardiolipin by transferring a phosphatidyl group from a second CDP-diacylglycerol to PG. It requires a divalent metal cation cofactor.

## Reactions among these elements
1. Dihydroxyacetone phosphate + NADH => Glycerol 3-phosphate + NAD; catalyst: Glycerol-3-phosphate dehydrogenase [NAD(+)], cytoplasmic (GPD1)
2. Clupanodonoyl-CoA + Glycerol 3-phosphate => Coenzyme A + LysoPA(22:5(7Z,10Z,13Z,16Z,19Z)/0:0); catalyst: Glycerol-3-phosphate acyltransferase (GPAM)

## Proteins
Glycerol-3-phosphate dehydrogenase [NAD(+)], cytoplasmic (GPD1, P21695); 1-Acyl-sn-glycerol-3-phosphate acyltransferase epsilon (AGPAT5, Q9NUQ2); Phosphatidate cytidylyltransferase 2 (CDS2, O95674); CDP-diacylglycerol--glycerol-3-phosphate 3-phosphatidyltransferase, mitochondrial (PGS1, Q32NB8); Phosphatidylglycerophosphatase and protein-tyrosine phosphatase 1 (PTPMT1, Q8WUK0); Cardiolipin synthase (CRLS1, Q9UJA2); Glycerol-3-phosphate acyltransferase

## Genes in the diagram
GPAM

## Metabolites
CDP-DG(18:1(9Z)/22:6(4Z,7Z,10Z,13Z,16Z,19Z)); Clupanodonoyl-CoA; Coenzyme A; Cytidine monophosphate; Cytidine triphosphate; Dihydroxyacetone phosphate; Glycerol 3-phosphate; Hydrogen Ion; LysoPA(22:5(7Z,10Z,13Z,16Z,19Z)/0:0); NAD; NADH; PA(22:5(7Z,10Z,13Z,16Z,19Z)/18:4(6Z,9Z,12Z,15Z)); PG(16:0/16:0); Phosphate; Pyrophosphate; Stearidonoyl-CoA; Water

## References
PMID 16678169, PMID 21173190, PMID 22409430, PMID 16460752, PMID 24549054, PMID 7772607, PMID 14702039, PMID 17974005